Lactobacillus plantarum strain Nizo2259 (Tjmoutinho/Lactobacillus): Galactose metabolism
Organism: Lactiplantibacillus plantarum
16 reactions and 22 genes.
The model file names no subsystems; reactions are grouped by the subsystem or pathway that their identifiers have in BiGG, VMH, KEGG or MetaCyc, so a group may be only a fragment of its pathway.

- UDP-glucose <-> UDP-galactose in the cytosol. UDPglucose 4-epimerase (EC 5.1.3.2), encoded by 1590_._234_._peg_._1866 or 1590_._234_._peg_._3255 or 1590_._234_._peg_._34.
- UDP-galactose <-> UDP-D-galacto-1,4-furanose in the cytosol. UDP-D-galactopyranose furanomutase (EC 5.4.99.9), encoded by 1590_._234_._peg_._3233 or 1590_._234_._peg_._3267.
- UTP + D-Galactose 1-phosphate <-> PPi + UDP-galactose in the cytosol. UTP:alpha-D-galactose-1-phosphate uridylyltransferase (EC 2.7.7.10), encoded by 1590_._234_._peg_._332.
- 6-Phospho-D-galactose <-> D-Tagatose 6-phosphate in the cytosol. D-Galactose 6-phosphate ketol-isomerase (EC 5.3.1.26), encoded by 1590_._234_._peg_._2142.
- UTP + D-Tagatose 6-phosphate <-> UDP + H+ + D-Tagatose 1,6-biphosphate in the cytosol. UTP:D-Tagatose 6-phosphate 1-phosphotransferase (EC 2.7.1.11), encoded by 1590_._234_._peg_._1672 or 1590_._234_._peg_._2917.
- CTP + D-Tagatose 6-phosphate <-> H+ + CDP + D-Tagatose 1,6-biphosphate in the cytosol. CTP:D-Tagatose 6-phosphate 1-phosphotransferase (EC 2.7.1.11), encoded by 1590_._234_._peg_._1672 or 1590_._234_._peg_._2917.
- ATP + D-Tagatose 6-phosphate <-> ADP + H+ + D-Tagatose 1,6-biphosphate in the cytosol. ATP:D-tagatose-6-phosphate 1-phosphotransferase (EC 2.7.1.11, 2.7.1.144, 2.7.1.56), encoded by 1590_._234_._peg_._43 or 1590_._234_._peg_._253 or (1590_._234_._peg_._1672 or 1590_._234_._peg_._2917) or 1590_._234_._peg_._2560.
- ITP + D-Tagatose 6-phosphate <-> H+ + IDP + D-Tagatose 1,6-biphosphate in the cytosol. ITP:D-Tagatose 6-phosphate 1-phosphotransferase (EC 2.7.1.11), encoded by 1590_._234_._peg_._1672 or 1590_._234_._peg_._2917.
- NAD + Galactitol 1-phosphate <-> NADH + H+ + D-Tagatose 6-phosphate in the cytosol. Galactitol-1-phosphate:NAD oxidoreductase (EC 1.1.1.-, 1.1.1.251), encoded by 1590_._234_._peg_._3069 or 1590_._234_._peg_._3069.
- H2O + Stachyose -> Galactose + Melitose in the cytosol. a-galactosidase (stachyose) (EC 3.2.1.22), encoded by 1590_._234_._peg_._2341 or 1590_._234_._peg_._958.
- H2O + Melibiose <-> D-Glucose + Galactose in the cytosol. melibiose galactohydrolase (EC 3.2.1.22), encoded by 1590_._234_._peg_._2341 or 1590_._234_._peg_._958.
- ATP + Galactose <-> ADP + H+ + D-Galactose 1-phosphate in the cytosol. ATP:D-galactose 1-phosphotransferase (EC 2.7.1.6), encoded by 1590_._234_._peg_._2560.
- H2O + Melitose -> Sucrose + Galactose in the cytosol. Raffinose galactohydrolase (EC 3.2.1.22), encoded by 1590_._234_._peg_._2341 or 1590_._234_._peg_._958.
- H2O + Sucrose -> D-Glucose + D-Fructose in the cytosol. sucrose glucohydrolase (EC 3.2.1.10, 3.2.1.20, 3.2.1.48), encoded by (1590_._234_._peg_._2334 or 1590_._234_._peg_._2337 or 1590_._234_._peg_._2352 or 1590_._234_._peg_._2856 or 1590_._234_._peg_._478) or 1590_._234_._peg_._482.
- 2-Dehydro-3-deoxy-D-galactonate 6-phosphate <-> Pyruvate + Glyceraldehyde3-phosphate in the cytosol. 2-dehydro-3-deoxy-D-galactonate-6-phosphate D-glyceraldehyde-3-phosphate-lyase (pyruvate-forming) (EC 4.1.2.21, 4.1.2.55), encoded by 1590_._234_._peg_._2500.
- H2O + Manninotriose -> Galactose + Melibiose in the cytosol. rxn03838 (EC 3.2.1.22), encoded by 1590_._234_._peg_._2341 or 1590_._234_._peg_._958.